solasodine glycosylation in Zea mays
Subsystem of Evidenced-Zma-Model_SEED_model (cropsinsilico/tissue-specific-FBA-models), a genome-scale metabolic model of Zea mays. It holds 4 reactions and 7 genes.
The model file names no subsystems; reactions are grouped by the subsystem or pathway that their identifiers have in BiGG, VMH, KEGG or MetaCyc, so a group may be only a fragment of its pathway.

1. STEROL-GLUCOSYLTRANSFERASE-RXN, EC 2.4.1.173
   UDP-glucose + Solasodine ⇌ UDP + beta-D-glucopyranoside, (3beta,22alpha,25R)-spirosol-5-en-3-yl  (vacuole_0)
   Genes: GRMZM2G149617_T01.CDS

2. UDP-glucose sterol 3-O-beta-D-glucosyltransferase w0, EC 2.4.1.173
   UDP-glucose + Solasodine ⇌ UDP + beta-D-glucopyranoside, (3beta,22alpha,25R)-spirosol-5-en-3-yl  (cell_Wall_0)
   Genes: GRMZM2G021849_T02.CDS or GRMZM2G007721_T02.CDS or GRMZM2G009626_T02.CDS or GRMZM2G021849_T01.CDS or GRMZM2G007721_T01.CDS or GRMZM2G009626_T01.CDS

3. UDP-glucose sterol 3-O-beta-D-glucosyltransferase, EC 2.4.1.173
   UDP-glucose + Solasodine ⇌ UDP + beta-D-glucopyranoside, (3beta,22alpha,25R)-spirosol-5-en-3-yl  (cytosol_0)
   Genes: GRMZM2G021849_T02.CDS or GRMZM2G007721_T02.CDS or GRMZM2G009626_T02.CDS or GRMZM2G021849_T01.CDS or GRMZM2G007721_T01.CDS or GRMZM2G149617_T01.CDS or GRMZM2G009626_T01.CDS

4. UDP-glucose:sterol 3-O-beta-D-glucosyltransferase, EC 2.4.1.173
   UDP + beta-D-glucopyranoside, (3beta,22alpha,25R)-spirosol-5-en-3-yl → UDP-GLUCOSE + Solasodine  (cytosol_0)
   Genes: unknown gene